AGORA2 Cutibacterium acnes HL097PA1: Heme synthesis
Organism: Cutibacterium acnes HL097PA1
10 reactions and 11 genes.

1. glutamate-1-semialdehyde aminotransferase, EC 5.4.3.8
   L-Glutamate 1-semialdehyde ⇌ 5-Amino-4-oxopentanoate  (cytosol)
   Genes: HMPREF9344_RS07890

2. Porphobilinogen Synthase, EC 4.2.1.24
   2 5-Amino-4-oxopentanoate → 2 H2O + H+ + Porphobilinogen  (cytosol)
   Genes: HMPREF9344_RS07885

3. Hydroxymethylbilane Synthase, EC 2.5.1.61, 4.3.1.8
   H2O + 4 Porphobilinogen → Hydroxymethylbilane + 4 Ammonium  (cytosol)
   Genes: HMPREF9344_RS07875

4. Uroporphyrinogen-Iii Synthase, EC 4.2.1.75
   Hydroxymethylbilane → H2O + Uroporphyrinogen III  (cytosol)
   Genes: HMPREF9344_RS07800 or HMPREF9344_RS07880

5. Uroporphyrinogen Decarboxylase (Uroporphyrinogen Iii), EC 4.1.1.37
   4 H+ + Uroporphyrinogen III → 4 CO2 + Coproporphyrinogen III  (cytosol)
   Genes: HMPREF9344_RS07865

6. Coproporphyrinogen Oxidase (O2 Required), EC 1.3.3.3
   Coproporphyrinogen III + 2 H+ + O2 → 2 CO2 + 2 H2O + Protoporphyrinogen IX  (cytosol)
   Genes: HMPREF9344_RS02255

7. protoporphyrin hydrolase, EC 1.3.3.4
   3 O2 + 2 Protoporphyrinogen IX → 6 H2O + 2 Protoporphyrin  (cytosol)
   Genes: HMPREF9344_RS07870 or HMPREF9344_RS10615

8. Ferrochelatase, Cytosol
   Fe2+ + Protoporphyrin → 2 H+ + Protoheme  (cytosol)
   Genes: HMPREF9344_RS07855

9. Heme O synthase, EC 2.5.1.-
   Farnesyl diphosphate + H2O + Protoheme → Heme O + Diphosphate  (cytosol)
   Genes: HMPREF9344_RS06460

10. uroporphyrinogen decarboxylase (uroporphyrinogen I), EC 4.1.1.37
   UroporphyrinogenI + 4 H+ → 4 CO2 + Coproporphyrinogen I  (cytosol)
   Genes: HMPREF9344_RS07865

Genes: HMPREF9344_RS02255, HMPREF9344_RS07855, HMPREF9344_RS07890, HMPREF9344_RS06460, HMPREF9344_RS07875, HMPREF9344_RS07885, HMPREF9344_RS07870, HMPREF9344_RS10615, HMPREF9344_RS07800, HMPREF9344_RS07880, HMPREF9344_RS07865